One subsystem of AGORA2 Salmonella enterica subsp enterica serovar Montevideo str 366867, a genome-scale metabolic model of Salmonella enterica subsp enterica serovar Montevideo str 366867, version 2.01: 19 reactions and 18 genes.

1. 1-deoxy-D-xylulose 5-phosphate synthase, EC 4.1.3.37
   Glyceraldehyde 3-phosphate + H+ + Pyruvate → CO2 + 1-deoxy-D-xylulose 5-phosphate  (cytosol)
   Genes: 858314.3.364.peg

2. 1-deoxy-D-xylulose reductoisomerase, reversible, EC 1.1.1.267
   1-deoxy-D-xylulose 5-phosphate + H+ + NADPH ⇌ 2-C-methyl-D-erythritol 4-phosphate + NADP+  (cytosol)
   Genes: SEEM867_RS17165 or WP_000811899.1

3. 2-C-methyl-D-erythritol 4-phosphate cytidylyltransferase, EC 2.7.7.60
   2-C-methyl-D-erythritol 4-phosphate + CTP + H+ → 4-(cytidine 5-diphospho)-2-C-methyl-D-erythritol + Diphosphate  (cytosol)
   Genes: WP_000741649.1 or SEEM867_RS07030

4. 4-(cytidine 5-diphospho)-2-C-methyl-D-erythritol kinase, EC 2.7.1.148
   4-(cytidine 5-diphospho)-2-C-methyl-D-erythritol + ATP → 2-phospho-4-(cytidine 5-diphospho)-2-C-methyl-D-erythritol + ADP + H+  (cytosol)
   Genes: SEEM867_RS03875

5. 2-C-methyl-D-erythritol 2,4-cyclodiphosphate synthase, EC 4.6.1.12
   2-phospho-4-(cytidine 5-diphospho)-2-C-methyl-D-erythritol → 2-C-methyl-D-erythritol 2,4-cyclodiphosphate + CMP  (cytosol)
   Genes: WP_001219244.1 or SEEM867_RS07025

6. 2C-methyl-D-erythritol 2,4 cyclodiphosphate dehydratase, EC 1.17.7.1
   2-C-methyl-D-erythritol 2,4-cyclodiphosphate + NADH → 1-hydroxy-2-methyl-2-(E)-butenyl 4-diphosphate + H2O + NAD+  (cytosol)
   Genes: SEEM867_RS13425

7. 1-hydroxy-2-methyl-2-(E)-butenyl 4-diphosphate reductase (dmpp), EC 1.17.1.2
   1-hydroxy-2-methyl-2-(E)-butenyl 4-diphosphate + H+ + NADH → Dimethylallyl diphosphate + H2O + NAD+  (cytosol)
   Genes: SEEM867_RS16310 or WP_001166422.1

8. Dimethylallyl-diphosphate:aspulvinone-E dimethylallyltransferase
   Aspulvinone E + 2 Dimethylallyl diphosphate ⇌ Aspulvinone H + 2 Diphosphate  (cytosol)
   Genes: SEEM867_RS14150

9. 4-hydroxy-3-methylbut-2-enyl diphosphate reductase (NADP), reversible, EC 1.17.1.2
   1-hydroxy-2-methyl-2-(E)-butenyl 4-diphosphate + H+ + NADPH ⇌ Dimethylallyl diphosphate + H2O + NADP+  (cytosol)
   Genes: SEEM867_RS16310 or WP_001166422.1

10. dimethylallyl-diphosphate:leachianone-G 2-dimethylallyltransferase
   Dimethylallyl diphosphate + Leachianone G ⇌ Diphosphate + Sophoraflavanone G  (cytosol)
   Genes: SEEM867_RS14845

11. dimethylallyl-diphosphate:naringenin 8-dimethylallyltransferase
   Dimethylallyl diphosphate + Naringenin ⇌ Flavaprenin + Diphosphate  (cytosol)
   Genes: SEEM867_RS17465 or WP_000139639.1

12. 1-hydroxy-2-methyl-2-(E)-butenyl 4-diphosphate reductase (ipdp), EC 1.17.1.2
   1-hydroxy-2-methyl-2-(E)-butenyl 4-diphosphate + H+ + NADH → H2O + Isopentenyl diphosphate + NAD+  (cytosol)
   Genes: SEEM867_RS16310 or WP_001166422.1

13. geranylgeranyltranstransferase, EC 2.5.1.81
   2-trans,6-trans,10-trans-geranylgeranyl diphosphate(3-) + Isopentenyl diphosphate → all-trans-Pentaprenyl diphosphate + Diphosphate  (cytosol)
   Genes: WP_001047354.1 or SEEM867_RS18200

14. trans-pentaprenyltranstransferase, EC 2.5.1.90
   Isopentenyl diphosphate + all-trans-Pentaprenyl diphosphate → all-trans-Hexaprenyl diphosphate + Diphosphate  (cytosol)
   Genes: WP_001047354.1 or SEEM867_RS18200

15. trans-hexaprenyltranstransferase, EC 2.5.1.30
   all-trans-Hexaprenyl diphosphate + Isopentenyl diphosphate → all-trans-Heptaprenyl diphosphate + Diphosphate  (cytosol)
   Genes: WP_001047354.1 or SEEM867_RS18200

16. all-trans-Heptaprenyltransferase, EC 2.5.1.90
   all-trans-Heptaprenyl diphosphate + Isopentenyl diphosphate → all-trans-Octaprenyl diphosphate + Diphosphate  (cytosol)
   Genes: WP_001047354.1 or SEEM867_RS18200

17. isopentenyl-diphosphateNAD(P)+ oxidoreductase, EC 1.17.1.2
   1-hydroxy-2-methyl-2-(E)-butenyl 4-diphosphate + H+ + NADPH → H2O + Isopentenyl diphosphate + NADP+  (cytosol)
   Genes: WP_001166422.1 or SEEM867_RS16310

18. S-prenyl-L-cysteine:oxygen oxidoreductase
   H2O + O2 + Prenyl-L-cysteine → L-cysteine + Hydrogen peroxide + Prenal  (cytosol)
   Genes: WP_000051465.1

19. solanesyl-diphosphate:4-hydroxybenzoate nonaprenyltransferase
   4-hydroxybenzoate + all-trans-Nonaprenyl diphosphate; solanesyl diphosphate ⇌ Nonaprenyl-4-hydroxybenzoate + Diphosphate  (cytosol)
   Genes: SEEM867_RS14150

Genes: SEEM867_RS03875, SEEM867_RS14150, SEEM867_RS16310, WP_001166422.1, SEEM867_RS17165, WP_000811899.1, 858314.3.364.peg, WP_001047354.1, SEEM867_RS18200, SEEM867_RS14845, SEEM867_RS13425, WP_001219244.1, SEEM867_RS07025, WP_000741649.1, SEEM867_RS07030, SEEM867_RS17465, WP_000139639.1, WP_000051465.1

Subsystem: Terpenoid backbone biosynthesis